# Biosynthesis of secondary metabolites - Cohnella abietis (part 1 of 3)
KEGG pathway cohn01110
Organism: Cohnella abietis (Prokaryotes > Bacteria > Bacilli > Cohnella)
The steps and any description are KEGG's general ones. This genome's genes are matched to them by orthology.
Class: Pathway map

[Valine/isoleucine biosynthesis, pyruvate => valine / 2-oxobutanoate => isoleucine (module M00019, complete in this genome)]
1) Pyruvate <=> (S)-2-Acetolactate. (S)-2-Acetolactate + CO2 <=> 2 Pyruvate (R00226, EC 2.2.1.6). Catalysed by acetolactate synthase I/II/III large subunit: ilvB (KCTCHS21_15390), KCTCHS21_21050; acetolactate synthase I/III small subunit: ilvH (KCTCHS21_15400).
2) (S)-2-Acetolactate <=> 3-Hydroxy-3-methyl-2-oxobutanoic acid (R05071, EC 1.1.1.86). Catalysed by ketol-acid reductoisomerase: ilvC2 (KCTCHS21_15410).
3) 3-Hydroxy-3-methyl-2-oxobutanoic acid <=> (R)-2,3-Dihydroxy-3-methylbutanoate. (R)-2,3-Dihydroxy-3-methylbutanoate + NADP+ <=> 3-Hydroxy-3-methyl-2-oxobutanoic acid + NADPH + H+ (R04440, EC 1.1.1.86). Catalysed by ketol-acid reductoisomerase: ilvC2.
- Alternative to steps 2-3: (S)-2-Acetolactate => (R)-2,3-Dihydroxy-3-methylbutanoate. (R)-2,3-Dihydroxy-3-methylbutanoate + NADP+ <=> (S)-2-Acetolactate + NADPH + H+ (R04439, EC 1.1.1.86). Catalysed by ketol-acid reductoisomerase: ilvC2.
4) (R)-2,3-Dihydroxy-3-methylbutanoate <=> 3-Methyl-2-oxobutanoic acid. (R)-2,3-Dihydroxy-3-methylbutanoate <=> 3-Methyl-2-oxobutanoic acid + H2O (R04441, EC 4.2.1.9). Catalysed by dihydroxy-acid dehydratase: ilvD_1 (KCTCHS21_42070), ilvD_2 (KCTCHS21_43060).
5) 3-Methyl-2-oxobutanoic acid <=> L-Valine. L-Valine + 2-Oxoglutarate <=> 3-Methyl-2-oxobutanoic acid + L-Glutamate (R01214, EC 2.6.1.42). Catalysed by branched-chain amino acid aminotransferase: ilvK (KCTCHS21_57980).
6) New starting compound: 2-Oxobutanoate <=> (S)-2-Aceto-2-hydroxybutanoate. Pyruvate + 2-Oxobutanoate <=> (S)-2-Aceto-2-hydroxybutanoate + CO2 (R08648, EC 2.2.1.6). Catalysed by acetolactate synthase I/II/III large subunit: ilvB, KCTCHS21_21050; acetolactate synthase I/III small subunit: ilvH.
7) (S)-2-Aceto-2-hydroxybutanoate <=> (R)-3-Hydroxy-3-methyl-2-oxopentanoate (R05069, EC 1.1.1.86). Catalysed by ketol-acid reductoisomerase: ilvC2.
8) (R)-3-Hydroxy-3-methyl-2-oxopentanoate <=> (R)-2,3-Dihydroxy-3-methylpentanoate. (R)-2,3-Dihydroxy-3-methylpentanoate + NADP+ <=> (R)-3-Hydroxy-3-methyl-2-oxopentanoate + NADPH + H+ (R05068, EC 1.1.1.86). Catalysed by ketol-acid reductoisomerase: ilvC2.
9) (R)-2,3-Dihydroxy-3-methylpentanoate <=> (S)-3-Methyl-2-oxopentanoic acid. (R)-2,3-Dihydroxy-3-methylpentanoate <=> (S)-3-Methyl-2-oxopentanoic acid + H2O (R05070, EC 4.2.1.9). Catalysed by dihydroxy-acid dehydratase: ilvD_1, ilvD_2.
10) (S)-3-Methyl-2-oxopentanoic acid <=> L-Isoleucine. L-Isoleucine + 2-Oxoglutarate <=> (S)-3-Methyl-2-oxopentanoic acid + L-Glutamate (R02199, EC 2.6.1.42). Catalysed by branched-chain amino acid aminotransferase: ilvK.

[Histidine biosynthesis, PRPP => histidine (module M00026, complete in this genome)]
1) 5-Phospho-alpha-D-ribose 1-diphosphate <=> 1-(5-Phospho-D-ribosyl)-ATP. 1-(5-Phospho-D-ribosyl)-ATP + Diphosphate <=> ATP + 5-Phospho-alpha-D-ribose 1-diphosphate (R01071, EC 2.4.2.17). Catalysed by ATP phosphoribosyltransferase: hisG (KCTCHS21_04990); ATP phosphoribosyltransferase regulatory subunit: hisZ (KCTCHS21_04980).
2) 1-(5-Phospho-D-ribosyl)-ATP <=> Phosphoribosyl-AMP. 1-(5-Phospho-D-ribosyl)-ATP + H2O <=> Phosphoribosyl-AMP + Diphosphate (R04035, EC 3.6.1.31). Catalysed by phosphoribosyl-AMP cyclohydrolase / phosphoribosyl-ATP pyrophosphohydrolase: hisI (KCTCHS21_05050).
3) Phosphoribosyl-AMP <=> 5-(5-Phospho-D-ribosylaminoformimino)-1-(5-phosphoribosyl)-imidazole-4-carboxamide. Phosphoribosyl-AMP + H2O <=> 5-(5-Phospho-D-ribosylaminoformimino)-1-(5-phosphoribosyl)-imidazole-4-carboxamide (R04037, EC 3.5.4.19). Catalysed by phosphoribosyl-AMP cyclohydrolase / phosphoribosyl-ATP pyrophosphohydrolase: hisI.
4) 5-(5-Phospho-D-ribosylaminoformimino)-1-(5-phosphoribosyl)-imidazole-4-carboxamide <=> N-(5'-Phospho-D-1'-ribulosylformimino)-5-amino-1-(5''-phospho-D-ribosyl)-4-imidazolecarboxamide (R04640, EC 5.3.1.16). Catalysed by phosphoribosylformimino-5-aminoimidazole carboxamide ribotide isomerase: hisA (KCTCHS21_05030).
5) N-(5'-Phospho-D-1'-ribulosylformimino)-5-amino-1-(5''-phospho-D-ribosyl)-4-imidazolecarboxamide <=> D-erythro-1-(Imidazol-4-yl)glycerol 3-phosphate. N-(5'-Phospho-D-1'-ribulosylformimino)-5-amino-1-(5''-phospho-D-ribosyl)-4-imidazolecarboxamide + L-Glutamine <=> D-erythro-1-(Imidazol-4-yl)glycerol 3-phosphate + 1-(5'-Phosphoribosyl)-5-amino-4-imidazolecarboxamide + L-Glutamate (R04558, EC 4.3.2.10). Catalysed by imidazole glycerol-phosphate synthase subunit HisF: hisF (KCTCHS21_05040); imidazole glycerol-phosphate synthase subunit HisH: hisH (KCTCHS21_05020).
6) D-erythro-1-(Imidazol-4-yl)glycerol 3-phosphate <=> 3-(Imidazol-4-yl)-2-oxopropyl phosphate. D-erythro-1-(Imidazol-4-yl)glycerol 3-phosphate <=> 3-(Imidazol-4-yl)-2-oxopropyl phosphate + H2O (R03457, EC 4.2.1.19). Catalysed by imidazoleglycerol-phosphate dehydratase: hisB (KCTCHS21_05010).
7) 3-(Imidazol-4-yl)-2-oxopropyl phosphate <=> L-Histidinol phosphate. L-Histidinol phosphate + 2-Oxoglutarate <=> 3-(Imidazol-4-yl)-2-oxopropyl phosphate + L-Glutamate (R03243, EC 2.6.1.9). Catalysed by histidinol-phosphate aminotransferase: hisC_1 (KCTCHS21_26110), hisC_2 (KCTCHS21_31500).
8) L-Histidinol phosphate <=> L-Histidinol. L-Histidinol phosphate + H2O <=> L-Histidinol + Orthophosphate (R03013, EC 3.1.3.15). Catalysed by histidinol-phosphatase (PHP family): hisK_1 (KCTCHS21_02470), hisK_2 (KCTCHS21_05060), hisK_3 (KCTCHS21_16740), hisK_4 (KCTCHS21_40150), hisK_5 (KCTCHS21_44550).
9) L-Histidinol <=> L-Histidinal. L-Histidinol + NAD+ <=> L-Histidinal + NADH + H+ (R03012, EC 1.1.1.23). Catalysed by histidinol dehydrogenase: KCTCHS21_05000.
10) L-Histidinal <=> L-Histidine. L-Histidinal + H2O + NAD+ <=> L-Histidine + NADH + H+ (R01163, EC 1.1.1.23). Catalysed by histidinol dehydrogenase: KCTCHS21_05000.

[Riboflavin biosynthesis, plants and bacteria, GTP => riboflavin/FMN/FAD (module M00125, complete in this genome)]
1) GTP <=> 2,5-Diamino-6-(5-phospho-D-ribosylamino)pyrimidin-4(3H)-one. GTP + 4 H2O <=> Formate + 2,5-Diamino-6-(5-phospho-D-ribosylamino)pyrimidin-4(3H)-one + 2 Orthophosphate (R00425, EC 3.5.4.25). Catalysed by 3,4-dihydroxy 2-butanone 4-phosphate synthase / GTP cyclohydrolase II: ribBA (KCTCHS21_25450).
2) 2,5-Diamino-6-(5-phospho-D-ribosylamino)pyrimidin-4(3H)-one <=> 5-Amino-6-(5'-phosphoribosylamino)uracil. 2,5-Diamino-6-(5-phospho-D-ribosylamino)pyrimidin-4(3H)-one + H2O <=> 5-Amino-6-(5'-phosphoribosylamino)uracil + Ammonia (R03459, EC 3.5.4.26). Catalysed by diaminohydroxyphosphoribosylaminopyrimidine deaminase / 5-amino-6-(5-phosphoribosylamino)uracil reductase: ribD (KCTCHS21_25430).
3) 5-Amino-6-(5'-phosphoribosylamino)uracil <=> 5-Amino-6-(5'-phospho-D-ribitylamino)uracil. 5-Amino-6-(5'-phospho-D-ribitylamino)uracil + NADP+ <=> 5-Amino-6-(5'-phosphoribosylamino)uracil + NADPH + H+ (R03458, EC 1.1.1.193). Catalysed by diaminohydroxyphosphoribosylaminopyrimidine deaminase / 5-amino-6-(5-phosphoribosylamino)uracil reductase: ribD.
4) 5-Amino-6-(5'-phospho-D-ribitylamino)uracil <=> 5-Amino-6-(1-D-ribitylamino)uracil. 5-Amino-6-(5'-phospho-D-ribitylamino)uracil + H2O <=> 5-Amino-6-(1-D-ribitylamino)uracil + Orthophosphate (R07280, EC 3.1.3.104). Catalysed by 5-amino-6-(5-phospho-D-ribitylamino)uracil phosphatase: KCTCHS21_04170.
5) New starting compound: D-Ribulose 5-phosphate <=> L-3,4-Dihydroxybutan-2-one 4-phosphate. D-Ribulose 5-phosphate <=> L-3,4-Dihydroxybutan-2-one 4-phosphate + Formate (R07281, EC 4.1.99.12). Catalysed by 3,4-dihydroxy 2-butanone 4-phosphate synthase / GTP cyclohydrolase II: ribBA.
6) 5-Amino-6-(1-D-ribitylamino)uracil + L-3,4-Dihydroxybutan-2-one 4-phosphate <=> 6,7-Dimethyl-8-(D-ribityl)lumazine. 5-Amino-6-(1-D-ribitylamino)uracil + L-3,4-Dihydroxybutan-2-one 4-phosphate <=> 6,7-Dimethyl-8-(D-ribityl)lumazine + 2 H2O + Orthophosphate (R04457, EC 2.5.1.78). Catalysed by 6,7-dimethyl-8-ribityllumazine synthase: ribH (KCTCHS21_25460).
7) 6,7-Dimethyl-8-(D-ribityl)lumazine <=> Riboflavin. 2 6,7-Dimethyl-8-(D-ribityl)lumazine <=> Riboflavin + 5-Amino-6-(1-D-ribitylamino)uracil (R00066, EC 2.5.1.9). Catalysed by riboflavin synthase: KCTCHS21_25440.
8) Riboflavin <=> FMN. ATP + Riboflavin <=> ADP + FMN (R00549, EC 2.7.1.26). Catalysed by riboflavin kinase / FMN adenylyltransferase: KCTCHS21_37870.
9) FMN <=> FAD. ATP + FMN <=> Diphosphate + FAD (R00161, EC 2.7.7.2). Catalysed by riboflavin kinase / FMN adenylyltransferase: KCTCHS21_37870.

[C5 isoprenoid biosynthesis, non-mevalonate pathway (module M00096, complete in this genome)]
1) D-Glyceraldehyde 3-phosphate + Pyruvate <=> 1-Deoxy-D-xylulose 5-phosphate. Pyruvate + D-Glyceraldehyde 3-phosphate <=> 1-Deoxy-D-xylulose 5-phosphate + CO2 (R05636, EC 2.2.1.7). Catalysed by 1-deoxy-D-xylulose-5-phosphate synthase: dxs (KCTCHS21_24870).
2) 1-Deoxy-D-xylulose 5-phosphate <=> 2-C-Methyl-D-erythritol 4-phosphate. 2-C-Methyl-D-erythritol 4-phosphate + NADP+ <=> 1-Deoxy-D-xylulose 5-phosphate + NADPH + H+ (R05688, EC 1.1.1.267). Catalysed by 1-deoxy-D-xylulose-5-phosphate reductoisomerase: dxr2 (KCTCHS21_38010).
3) 2-C-Methyl-D-erythritol 4-phosphate <=> 4-(Cytidine 5'-diphospho)-2-C-methyl-D-erythritol. 2-C-Methyl-D-erythritol 4-phosphate + CTP <=> 4-(Cytidine 5'-diphospho)-2-C-methyl-D-erythritol + Diphosphate (R05633, EC 2.7.7.60). Catalysed by 2-C-methyl-D-erythritol 4-phosphate cytidylyltransferase: KCTCHS21_54630.
4) 4-(Cytidine 5'-diphospho)-2-C-methyl-D-erythritol <=> 2-Phospho-4-(cytidine 5'-diphospho)-2-C-methyl-D-erythritol. 4-(Cytidine 5'-diphospho)-2-C-methyl-D-erythritol + ATP <=> 2-Phospho-4-(cytidine 5'-diphospho)-2-C-methyl-D-erythritol + ADP (R05634, EC 2.7.1.148). Catalysed by 4-diphosphocytidyl-2-C-methyl-D-erythritol kinase: ispE (KCTCHS21_00410).
5) 2-Phospho-4-(cytidine 5'-diphospho)-2-C-methyl-D-erythritol <=> 2-C-Methyl-D-erythritol 2,4-cyclodiphosphate. 2-Phospho-4-(cytidine 5'-diphospho)-2-C-methyl-D-erythritol <=> 2-C-Methyl-D-erythritol 2,4-cyclodiphosphate + CMP (R05637, EC 4.6.1.12). Catalysed by 2-C-methyl-D-erythritol 2,4-cyclodiphosphate synthase: ispF (KCTCHS21_54620).
6) 2-C-Methyl-D-erythritol 2,4-cyclodiphosphate <=> 1-Hydroxy-2-methyl-2-butenyl 4-diphosphate. 2-C-Methyl-D-erythritol 2,4-cyclodiphosphate + 2 Reduced ferredoxin <=> 1-Hydroxy-2-methyl-2-butenyl 4-diphosphate + H2O + 2 Oxidized ferredoxin (R08689, EC 1.17.7.1). Catalysed by (E)-4-hydroxy-3-methylbut-2-enyl-diphosphate synthase: ispG (KCTCHS21_19070). Alternatively: 1-Hydroxy-2-methyl-2-butenyl 4-diphosphate + H2O + Oxidized flavodoxin <=> 2-C-Methyl-D-erythritol 2,4-cyclodiphosphate + Reduced flavodoxin (R10859, EC 1.17.7.3). Catalysed by (E)-4-hydroxy-3-methylbut-2-enyl-diphosphate synthase: ispG.
7) 1-Hydroxy-2-methyl-2-butenyl 4-diphosphate <=> Isopentenyl diphosphate. 1-Hydroxy-2-methyl-2-butenyl 4-diphosphate + 2 Reduced ferredoxin + 2 H+ <=> Isopentenyl diphosphate + 2 Oxidized ferredoxin + H2O (R05884, EC 1.17.7.4). Catalysed by 4-hydroxy-3-methylbut-2-en-1-yl diphosphate reductase: ispH (KCTCHS21_16310).
8) Isopentenyl diphosphate <=> Dimethylallyl diphosphate (R01123, EC 5.3.3.2). Catalysed by isopentenyl-diphosphate Delta-isomerase: fni (KCTCHS21_30360).

[Lysine biosynthesis, DAP aminotransferase pathway, aspartate => lysine (module M00527, complete in this genome)]
1) L-Aspartate <=> 4-Phospho-L-aspartate. ATP + L-Aspartate <=> ADP + 4-Phospho-L-aspartate (R00480, EC 2.7.2.4). Catalysed by aspartate kinase: KCTCHS21_24630, KCTCHS21_37770.
2) 4-Phospho-L-aspartate <=> L-Aspartate 4-semialdehyde. L-Aspartate 4-semialdehyde + Orthophosphate + NADP+ <=> 4-Phospho-L-aspartate + NADPH + H+ (R02291, EC 1.2.1.11). Catalysed by aspartate-semialdehyde dehydrogenase: asd (KCTCHS21_37780).
3) L-Aspartate 4-semialdehyde <=> (2S,4S)-4-Hydroxy-2,3,4,5-tetrahydrodipicolinate. L-Aspartate 4-semialdehyde + Pyruvate <=> (2S,4S)-4-Hydroxy-2,3,4,5-tetrahydrodipicolinate + H2O (R10147, EC 4.3.3.7). Catalysed by 4-hydroxy-tetrahydrodipicolinate synthase: dapA (KCTCHS21_37760).
4) (2S,4S)-4-Hydroxy-2,3,4,5-tetrahydrodipicolinate <=> 2,3,4,5-Tetrahydrodipicolinate. 2,3,4,5-Tetrahydrodipicolinate + NAD+ + H2O <=> (2S,4S)-4-Hydroxy-2,3,4,5-tetrahydrodipicolinate + NADH + H+ (R04198, EC 1.17.1.8). Catalysed by 4-hydroxy-tetrahydrodipicolinate reductase: dapB (KCTCHS21_26290). Alternatively: 2,3,4,5-Tetrahydrodipicolinate + NADP+ + H2O <=> (2S,4S)-4-Hydroxy-2,3,4,5-tetrahydrodipicolinate + NADPH + H+ (R04199, EC 1.17.1.8). Catalysed by 4-hydroxy-tetrahydrodipicolinate reductase: dapB.
5) 2,3,4,5-Tetrahydrodipicolinate <=> LL-2,6-Diaminoheptanedioate. LL-2,6-Diaminoheptanedioate + 2-Oxoglutarate <=> 2,3,4,5-Tetrahydrodipicolinate + L-Glutamate + H2O (R07613, EC 2.6.1.83). Catalysed by LL-diaminopimelate aminotransferase: KCTCHS21_15970, KCTCHS21_40490.
6) LL-2,6-Diaminoheptanedioate <=> meso-2,6-Diaminoheptanedioate (R02735, EC 5.1.1.7). Catalysed by diaminopimelate epimerase: KCTCHS21_39370.
7) meso-2,6-Diaminoheptanedioate <=> L-Lysine. meso-2,6-Diaminoheptanedioate <=> L-Lysine + CO2 (R00451, EC 4.1.1.20). Catalysed by diaminopimelate decarboxylase: lysA (KCTCHS21_25400).

[Siroheme biosynthesis, glutamyl-tRNA => siroheme (module M00846, complete in this genome)]
1) L-Glutamyl-tRNA(Glu) <=> (S)-4-Amino-5-oxopentanoate. L-Glutamyl-tRNA(Glu) + NADPH + H+ <=> (S)-4-Amino-5-oxopentanoate + tRNA(Glu) + NADP+ (R04109, EC 1.2.1.70). Catalysed by glutamyl-tRNA reductase: hemA (KCTCHS21_19130).
2) (S)-4-Amino-5-oxopentanoate <=> 5-Aminolevulinate. 5-Aminolevulinate <=> (S)-4-Amino-5-oxopentanoate (R02272, EC 5.4.3.8). Catalysed by glutamate-1-semialdehyde 2,1-aminomutase: KCTCHS21_06040, hemL (KCTCHS21_11770), hemL2 (KCTCHS21_19190), KCTCHS21_22660, gsaB (KCTCHS21_51210).
3) 5-Aminolevulinate <=> Porphobilinogen. 2 5-Aminolevulinate <=> Porphobilinogen + 2 H2O (R00036, EC 4.2.1.24). Catalysed by porphobilinogen synthase: hemB (KCTCHS21_19180).
4) Porphobilinogen <=> Hydroxymethylbilane. 4 Porphobilinogen + H2O <=> Hydroxymethylbilane + 4 Ammonia (R00084, EC 2.5.1.61). Catalysed by hydroxymethylbilane synthase: hemC (KCTCHS21_19160).
5) Hydroxymethylbilane <=> Uroporphyrinogen III. Hydroxymethylbilane <=> Uroporphyrinogen III + H2O (R03165, EC 4.2.1.75). Catalysed by uroporphyrinogen III methyltransferase / synthase: KCTCHS21_19170.
6) Uroporphyrinogen III <=> Precorrin 2. 2 S-Adenosyl-L-methionine + Uroporphyrinogen III <=> 2 S-Adenosyl-L-homocysteine + Precorrin 2 (R03194, EC 2.1.1.107). Catalysed by uroporphyrinogen III methyltransferase / synthase: KCTCHS21_19170.
7) Precorrin 2 <=> Sirohydrochlorin. Precorrin 2 + NAD+ <=> Sirohydrochlorin + NADH + H+ (R03947, EC 1.3.1.76). Catalysed by precorrin-2 dehydrogenase: KCTCHS21_19150.
8) Sirohydrochlorin <=> Siroheme. Siroheme + 2 H+ <=> Fe2+ + Sirohydrochlorin (R02864, EC 4.99.1.4). Catalysed by sirohydrochlorin ferrochelatase: KCTCHS21_50880.

[Shikimate pathway, phosphoenolpyruvate + erythrose-4P => chorismate (module M00022, complete in this genome)]
1) Phosphoenolpyruvate + D-Erythrose 4-phosphate <=> 2-Dehydro-3-deoxy-D-arabino-heptonate 7-phosphate. Phosphoenolpyruvate + D-Erythrose 4-phosphate + H2O <=> 2-Dehydro-3-deoxy-D-arabino-heptonate 7-phosphate + Orthophosphate (R01826, EC 2.5.1.54). Catalysed by 3-deoxy-7-phosphoheptulonate synthase: aroF2 (KCTCHS21_16330).
2) 2-Dehydro-3-deoxy-D-arabino-heptonate 7-phosphate <=> 3-Dehydroquinate. 2-Dehydro-3-deoxy-D-arabino-heptonate 7-phosphate <=> 3-Dehydroquinate + Orthophosphate (R03083, EC 4.2.3.4). Catalysed by 3-dehydroquinate synthase: aroB (KCTCHS21_26020).
3) 3-Dehydroquinate <=> 3-Dehydroshikimate. 3-Dehydroquinate <=> 3-Dehydroshikimate + H2O (R03084, EC 4.2.1.10). Catalysed by 3-dehydroquinate dehydratase II: aroQ (KCTCHS21_24600).
4) 3-Dehydroshikimate <=> Shikimate. Shikimate + NADP+ <=> 3-Dehydroshikimate + NADPH + H+ (R02413, EC 1.1.1.25). Catalysed by shikimate dehydrogenase: aroE (KCTCHS21_41850).
5) Shikimate <=> Shikimate 3-phosphate. ATP + Shikimate <=> ADP + Shikimate 3-phosphate (R02412, EC 2.7.1.71). Catalysed by shikimate kinase: aroK (KCTCHS21_39780).
6) Shikimate 3-phosphate <=> 5-O-(1-Carboxyvinyl)-3-phosphoshikimate. Phosphoenolpyruvate + Shikimate 3-phosphate <=> Orthophosphate + 5-O-(1-Carboxyvinyl)-3-phosphoshikimate (R03460, EC 2.5.1.19). Catalysed by 3-phosphoshikimate 1-carboxyvinyltransferase: aroA (KCTCHS21_39740).
7) 5-O-(1-Carboxyvinyl)-3-phosphoshikimate <=> Chorismate. 5-O-(1-Carboxyvinyl)-3-phosphoshikimate <=> Chorismate + Orthophosphate (R01714, EC 4.2.3.5). Catalysed by chorismate synthase: aroC (KCTCHS21_26010).

[Threonine biosynthesis, aspartate => homoserine => threonine (module M00018, complete in this genome)]
1) L-Aspartate <=> 4-Phospho-L-aspartate. Reaction R00480 (KCTCHS21_24630, KCTCHS21_37770), as in step 1 of module M00527.
2) 4-Phospho-L-aspartate <=> L-Aspartate 4-semialdehyde. Reaction R02291 (asd), as in step 2 of module M00527.
3) L-Aspartate 4-semialdehyde <=> L-Homoserine. L-Homoserine + NAD+ <=> L-Aspartate 4-semialdehyde + NADH + H+ (R01773, EC 1.1.1.3). Catalysed by homoserine dehydrogenase: hom (KCTCHS21_19460). Alternatively: L-Homoserine + NADP+ <=> L-Aspartate 4-semialdehyde + NADPH + H+ (R01775, EC 1.1.1.3). Catalysed by homoserine dehydrogenase: hom.
4) L-Homoserine <=> O-Phospho-L-homoserine. ATP + L-Homoserine <=> ADP + O-Phospho-L-homoserine (R01771, EC 2.7.1.39). Catalysed by homoserine kinase: thrB (KCTCHS21_19470).
5) O-Phospho-L-homoserine <=> L-Threonine. O-Phospho-L-homoserine + H2O <=> L-Threonine + Orthophosphate (R01466, EC 4.2.3.1). Catalysed by threonine synthase: thrC (KCTCHS21_52030).

[Pantothenate biosynthesis, valine/L-aspartate => pantothenate (module M00119, complete in this genome)]
1) L-Valine <=> 3-Methyl-2-oxobutanoic acid. Reaction R01214 (ilvK), as in step 5 of module M00019.
2) 3-Methyl-2-oxobutanoic acid <=> 2-Dehydropantoate. 5,10-Methylenetetrahydrofolate + 3-Methyl-2-oxobutanoic acid + H2O <=> Tetrahydrofolate + 2-Dehydropantoate (R01226, EC 2.1.2.11). Catalysed by 3-methyl-2-oxobutanoate hydroxymethyltransferase: panB (KCTCHS21_26350).
3) 2-Dehydropantoate <=> (R)-Pantoate. (R)-Pantoate + NADP+ <=> 2-Dehydropantoate + NADPH + H+ (R02472, EC 1.1.1.169). Catalysed by 2-dehydropantoate 2-reductase: KCTCHS21_29220, panE (KCTCHS21_40890), ykpB (KCTCHS21_56730).
4) New starting compound: L-Aspartate <=> beta-Alanine. L-Aspartate <=> beta-Alanine + CO2 (R00489, EC 4.1.1.11). Catalysed by aspartate 1-decarboxylase: panD (KCTCHS21_26370).
5) (R)-Pantoate + beta-Alanine <=> Pantothenate. ATP + (R)-Pantoate + beta-Alanine <=> AMP + Diphosphate + Pantothenate (R02473, EC 6.3.2.1). Catalysed by pantoate--beta-alanine ligase: panC (KCTCHS21_26360).

[Leucine biosynthesis, 2-oxoisovalerate => 2-oxoisocaproate (module M00432, complete in this genome)]
1) 3-Methyl-2-oxobutanoic acid + Acetyl-CoA <=> alpha-Isopropylmalate. alpha-Isopropylmalate + CoA <=> Acetyl-CoA + 3-Methyl-2-oxobutanoic acid + H2O (R01213, EC 2.3.3.13). Catalysed by 2-isopropylmalate synthase: leuA_1 (KCTCHS21_12310), leuA_2 (KCTCHS21_15420), KCTCHS21_20060.
2) alpha-Isopropylmalate <=> (2R,3S)-3-Isopropylmalate. alpha-Isopropylmalate <=> 2-Isopropylmaleate + H2O (R03968, EC 4.2.1.33). Catalysed by 3-isopropylmalate/(R)-2-methylmalate dehydratase large subunit: leuC (KCTCHS21_26590); 3-isopropylmalate/(R)-2-methylmalate dehydratase small subunit: leuD (KCTCHS21_26600). Then: (2R,3S)-3-Isopropylmalate <=> 2-Isopropylmaleate + H2O (R04001, EC 4.2.1.33). Catalysed by 3-isopropylmalate/(R)-2-methylmalate dehydratase large subunit: leuC; 3-isopropylmalate/(R)-2-methylmalate dehydratase small subunit: leuD.
3) (2R,3S)-3-Isopropylmalate => 4-Methyl-2-oxopentanoate. (2R,3S)-3-Isopropylmalate + NAD+ <=> (2S)-2-Isopropyl-3-oxosuccinate + NADH + H+ (R04426, EC 1.1.1.85). Catalysed by 3-isopropylmalate dehydrogenase: leuB (KCTCHS21_15530). Then: 4-Methyl-2-oxopentanoate + CO2 <=> (2S)-2-Isopropyl-3-oxosuccinate (R01652). Non-enzymatic.

[dTDP-L-Rha biosynthesis, Glc-1P => dTDP-L-Rha (module M00793, complete in this genome)]
1) D-Glucose 1-phosphate <=> dTDP-glucose. dTTP + D-Glucose 1-phosphate <=> Diphosphate + dTDP-glucose (R02328, EC 2.7.7.24). Catalysed by glucose-1-phosphate thymidylyltransferase: rmlA (KCTCHS21_44220), KCTCHS21_55690.
2) dTDP-glucose <=> dTDP-4-oxo-6-deoxy-D-glucose. dTDP-glucose <=> dTDP-4-oxo-6-deoxy-D-glucose + H2O (R06513, EC 4.2.1.46). Catalysed by dTDP-glucose 4,6-dehydratase: KCTCHS21_55670.
3) dTDP-4-oxo-6-deoxy-D-glucose <=> dTDP-4-dehydro-beta-L-rhamnose (R06514, EC 5.1.3.13). Catalysed by dTDP-4-dehydrorhamnose 3,5-epimerase: KCTCHS21_55680.
4) dTDP-4-dehydro-beta-L-rhamnose <=> dTDP-L-rhamnose. dTDP-L-rhamnose + NADP+ <=> dTDP-4-dehydro-beta-L-rhamnose + NADPH + H+ (R02777, EC 1.1.1.133). Catalysed by dTDP-4-dehydrorhamnose reductase: KCTCHS21_44060, KCTCHS21_50520, KCTCHS21_55660.

[C10-C20 isoprenoid biosynthesis, bacteria (module M00364, complete in this genome)]
1) Dimethylallyl diphosphate + Isopentenyl diphosphate <=> Geranyl diphosphate. Dimethylallyl diphosphate + Isopentenyl diphosphate <=> Diphosphate + Geranyl diphosphate (R01658, EC 2.5.1.1). Catalysed by geranylgeranyl diphosphate synthase, type II: ispA (KCTCHS21_24840).
2) Geranyl diphosphate + Isopentenyl diphosphate <=> trans,trans-Farnesyl diphosphate. Geranyl diphosphate + Isopentenyl diphosphate <=> Diphosphate + trans,trans-Farnesyl diphosphate (R02003, EC 2.5.1.10). Catalysed by geranylgeranyl diphosphate synthase, type II: ispA.
3) trans,trans-Farnesyl diphosphate + Isopentenyl diphosphate <=> Geranylgeranyl diphosphate. trans,trans-Farnesyl diphosphate + Isopentenyl diphosphate <=> Diphosphate + Geranylgeranyl diphosphate (R02061, EC 2.5.1.29). Catalysed by geranylgeranyl diphosphate synthase, type II: ispA.

[Cysteine biosynthesis, serine => cysteine (module M00021, complete in this genome)]
1) L-Serine <=> O-Acetyl-L-serine. L-Serine + Acetyl-CoA <=> O-Acetyl-L-serine + CoA (R00586, EC 2.3.1.30). Catalysed by serine O-acetyltransferase: cysE (KCTCHS21_54600).
2) O-Acetyl-L-serine + Hydrogen sulfide <=> L-Cysteine. O-Acetyl-L-serine + Hydrogen sulfide <=> L-Cysteine + Acetate (R00897, EC 2.5.1.47). Catalysed by cysteine synthase: cysK_1 (KCTCHS21_00820), KCTCHS21_17090, cysK_2 (KCTCHS21_34070).

[Heme biosynthesis, plants and bacteria, glutamate => heme (module M00121, partly present)]
1) L-Glutamate <=> L-Glutamyl-tRNA(Glu). Reaction R05578. No gene is listed for this step.
2) L-Glutamyl-tRNA(Glu) <=> (S)-4-Amino-5-oxopentanoate. Reaction R04109 (hemA), as in step 1 of module M00846.
3) (S)-4-Amino-5-oxopentanoate <=> 5-Aminolevulinate. Reaction R02272 (KCTCHS21_06040, hemL, hemL2, KCTCHS21_22660, gsaB), as in step 2 of module M00846.
4) 5-Aminolevulinate <=> Porphobilinogen. Reaction R00036 (hemB), as in step 3 of module M00846.
5) Porphobilinogen <=> Hydroxymethylbilane. Reaction R00084 (hemC), as in step 4 of module M00846.
6) Hydroxymethylbilane <=> Uroporphyrinogen III. Reaction R03165 (KCTCHS21_19170), as in step 5 of module M00846.
7) Uroporphyrinogen III <=> Coproporphyrinogen III. Uroporphyrinogen III <=> Coproporphyrinogen III + 4 CO2 (R03197, EC 4.1.1.37). Catalysed by uroporphyrinogen decarboxylase: KCTCHS21_06360, hemE (KCTCHS21_42650).
8) Coproporphyrinogen III <=> Protoporphyrinogen IX. Reaction R03220 or R06895. No gene is listed for this step.
9) Protoporphyrinogen IX <=> Protoporphyrin. Protoporphyrinogen IX + 3 Oxygen <=> Protoporphyrin + 3 Hydrogen peroxide (R03222, EC 1.3.3.4). Catalysed by protoporphyrinogen/coproporphyrinogen III oxidase: hemY (KCTCHS21_42630).
10) Protoporphyrin <=> Heme. Protoporphyrin + Fe2+ <=> Heme + 2 H+ (R00310, EC 4.98.1.1). Catalysed by protoporphyrin/coproporphyrin ferrochelatase: hemH (KCTCHS21_42640).

[Tryptophan biosynthesis, chorismate => tryptophan (module M00023, partly present)]
1) Chorismate <=> Anthranilate. Chorismate + Ammonia <=> Anthranilate + Pyruvate + H2O (R00985, EC 4.1.3.27). Catalysed by anthranilate synthase component I: trpE (KCTCHS21_26050). Alternatively: Chorismate + L-Glutamine <=> Anthranilate + Pyruvate + L-Glutamate (R00986, EC 4.1.3.27). Catalysed by anthranilate synthase component I: trpE.
2) Anthranilate <=> N-(5-Phospho-D-ribosyl)anthranilate. N-(5-Phospho-D-ribosyl)anthranilate + Diphosphate <=> Anthranilate + 5-Phospho-alpha-D-ribose 1-diphosphate (R01073, EC 2.4.2.18). Catalysed by anthranilate phosphoribosyltransferase: trpD (KCTCHS21_26060).
3) N-(5-Phospho-D-ribosyl)anthranilate <=> 1-(2-Carboxyphenylamino)-1-deoxy-D-ribulose 5-phosphate (R03509, EC 5.3.1.24). Catalysed by phosphoribosylanthranilate isomerase: trpF (KCTCHS21_26080).
4) 1-(2-Carboxyphenylamino)-1-deoxy-D-ribulose 5-phosphate <=> Indoleglycerol phosphate. 1-(2-Carboxyphenylamino)-1-deoxy-D-ribulose 5-phosphate <=> Indoleglycerol phosphate + CO2 + H2O (R03508, EC 4.1.1.48). Catalysed by indole-3-glycerol phosphate synthase: trpC (KCTCHS21_26070).
5) Indoleglycerol phosphate <=> L-Tryptophan. L-Serine + Indoleglycerol phosphate <=> L-Tryptophan + D-Glyceraldehyde 3-phosphate + H2O (R02722, EC 4.2.1.20). Catalysed by tryptophan synthase alpha chain: trpA (KCTCHS21_26100); tryptophan synthase beta chain: trpB (KCTCHS21_26090), trpB-1 (KCTCHS21_60390).

[Ornithine-ammonia cycle (module M00978, partly present)]
1) Ammonia <=> L-Glutamine. ATP + L-Glutamate + Ammonia <=> ADP + Orthophosphate + L-Glutamine (R00253, EC 6.3.1.2). Catalysed by glutamine synthetase: glnA_1 (KCTCHS21_16370), glnA_2 (KCTCHS21_30500).
2) L-Glutamine <=> Carbamoyl phosphate. 2 ATP + L-Glutamine + HCO3- + H2O <=> 2 ADP + Orthophosphate + L-Glutamate + Carbamoyl phosphate (R00575, EC 6.3.5.5). Catalysed by carbamoyl-phosphate synthase large subunit: carB (KCTCHS21_40450); carbamoyl-phosphate synthase small subunit: pyrAA (KCTCHS21_40460).
3) Carbamoyl phosphate <=> L-Citrulline. Carbamoyl phosphate + L-Ornithine <=> Orthophosphate + L-Citrulline (R01398, EC 2.1.3.3). Catalysed by ornithine carbamoyltransferase: argF (KCTCHS21_55150).
4) L-Citrulline <=> N-(L-Arginino)succinate. ATP + L-Citrulline + L-Aspartate <=> AMP + Diphosphate + N-(L-Arginino)succinate (R01954, EC 6.3.4.5). Catalysed by argininosuccinate synthase: argG (KCTCHS21_55140).
